Purine metabolism in Pyrococcus furiosus DSM 3638
Subsystem of No description (dengxiao01/model_contorl), a genome-scale metabolic model of Pyrococcus furiosus DSM 3638. It holds 3 reactions and 3 genes.
The model file names no subsystems; reactions are grouped by the subsystem or pathway that their identifiers have in BiGG, VMH, KEGG or MetaCyc, so a group may be only a fragment of its pathway.

reaction | equation | compartment | EC | gene rule | PMID
mnxr153144 | carbamoyl phosphate + H(+) + ADP + H2O <=> ATP + hydrogencarbonate + NH4(+) | generic compartment 1 | 2.7.2.2 | cpkA;cpa;PF0676 | -
mnxr190628 | 5-amino-1-(5-phospho-beta-D-ribosyl)imidazole-4-carboxamide + formate + ATP <=> 5-formamido-1-(5-phospho-D-ribosyl)imidazole-4-carboxamide + ADP + phosphate | generic compartment 1 | 6.3.4.-, 6.3.4.23 | purP;PF1517 | -
mnxr192576 | (2S)-2-[5-amino-1-(5-phospho-beta-D-ribosyl)imidazole-4-carboxamido]succinate + 2 H(+) + ADP + phosphate <=> L-aspartate + ATP + 5-amino-1-(5-phospho-D-ribosyl)imidazole-4-carboxylate | generic compartment 1 | 6.3.2.6 | purC;PF0153 | -

Genes: cpkA;cpa;PF0676, purP;PF1517, purC;PF0153